GCA_051201525.1 (dienerlab/2026_strain_course): L-isoleucine biosynthesis IV
Organism: an organism or community that the file does not name
15 reactions and 5 genes.

- 2-Oxoglutarate + L-Leucine ⇌ L-Glutamate + 4MOP in the cytosol. L-Leucine:2-oxoglutarate aminotransferase (EC 2.6.1.42), encoded by CP170812_1_192.
- 2-Oxoglutarate + L-Valine ⇌ L-Glutamate + 3-Methyl-2-oxobutanoate in the cytosol. L-Valine:2-oxoglutarate aminotransferase (EC 2.6.1.42), encoded by CP170812_1_192.
- 2-Oxoglutarate + L-Isoleucine ⇌ L-Glutamate + 3MOP in the cytosol. L-Isoleucine:2-oxoglutarate aminotransferase (EC 2.6.1.42), encoded by CP170812_1_192.
- 2,3-Dihydroxy-isovalerate → H2O + 3-Methyl-2-oxobutanoate in the cytosol. 2,3-Dihydroxy-3-methylbutanoate hydro-lyase (EC 4.2.1.9), encoded by CP170812_1_752.
- (2R)-2,3-dihydroxy-3-methylbutanoate → H2O + 3-Methyl-2-oxobutanoate in the cytosol. (R)-2,3-Dihydroxy-3-methylbutanoate hydro-lyase (EC 4.2.1.9), encoded by CP170812_1_752.
- H+ + 2 Pyruvate → CO2 + ALCTT in the cytosol. pyruvate:pyruvate acetaldehydetransferase (decarboxylating) (EC 2.2.1.6), encoded by CP170812_1_1 or CP170812_1_749.
- ALCTT + TPP ⇌ Pyruvate + 2-Hydroxyethyl-ThPP in the cytosol. 2-Acetolactate pyruvate-lyase (carboxylating) (EC 2.2.1.6), encoded by CP170812_1_1 or CP170812_1_749.
- H+ + Pyruvate + TPP → CO2 + 2-Hydroxyethyl-ThPP in the cytosol. pyruvate:thiamin diphosphate acetaldehydetransferase (decarboxylating) (EC 2.2.1.6), encoded by CP170812_1_1 or CP170812_1_749.
- 2-Hydroxyethyl-ThPP + 2-Oxobutyrate ⇌ TPP + 2-Aceto-2-hydroxybutanoate in the cytosol. (S)-2-Aceto-2-hydroxybutanoate pyruvate-lyase (carboxylating) (EC 2.2.1.6), encoded by CP170812_1_1 or CP170812_1_749.
- TPP + (2S)-2-hydroxy-2-methyl-3-oxobutanoate ⇌ Pyruvate + 2-Hydroxyethyl-ThPP in the cytosol. (S)-2-Acetolactate pyruvate-lyase (carboxylating) (EC 2.2.1.6), encoded by CP170812_1_1 or CP170812_1_749.
- H+ + Pyruvate + 2-Oxobutyrate → CO2 + 2-Aceto-2-hydroxybutanoate in the cytosol. pyruvate:2-oxobutanoate acetaldehydetransferase (decarboxylating) (EC 2.2.1.6), encoded by CP170812_1_1 or CP170812_1_749.
- H+ + NADPH + 2-Aceto-2-hydroxybutanoate ⇌ NADP + 2,3-Dihydroxy-3-methylvalerate in the cytosol. ketol-acid reductoisomerase (2-Acetolactate) (EC 1.1.1.86), encoded by CP170812_1_751.
- 2,3-Dihydroxy-3-methylvalerate → H2O + 3MOP in the cytosol. (R)-2,3-Dihydroxy-3-methylpentanoate hydro-lyase (EC 4.2.1.9), encoded by CP170812_1_752.
- 2,3-Dihydroxy-3-methylvalerate → H2O + (R)-2-Oxo-3-methylpentanoate in the cytosol. dihydroxy-acid dehydratase (2,3-dihydroxy-3-methylpentanoate) (EC 4.2.1.9), encoded by CP170812_1_752.
- H+ + 2 Pyruvate → CO2 + (2S)-2-hydroxy-2-methyl-3-oxobutanoate in the cytosol. pyruvate:pyruvate acetaldehydetransferase (decarboxylating) (EC 2.2.1.6), encoded by CP170812_1_1 or CP170812_1_749.